# Sulfur metabolism - Methanoculleus bourgensis MS2
KEGG pathway mbg00920
Organism: Methanoculleus bourgensis MS2 (Prokaryotes > Archaea > Methanobacteriota > Methanoculleus)
The steps and any description are KEGG's general ones. This genome's genes are matched to them by orthology.
Class: Metabolism > Energy metabolism

Reactions
3'-Phosphoadenylyl sulfate => Sulfite. Thioredoxin + 3'-Phosphoadenylyl sulfate <=> Thioredoxin disulfide + Sulfite + Adenosine 3',5'-bisphosphate (R02021, EC 1.8.4.8). Catalysed by phosphoadenosine phosphosulfate reductase: BN140_2192.
Thiosulfate => Sulfate. Thiosulfate + 5 H2O + 8 Ferricytochrome c <=> 2 Sulfate + 8 Ferrocytochrome c + 10 H+ (R10151). Catalysed by S-sulfosulfanyl-L-cysteine sulfohydrolase: BN140_0431.

Other genes on the map
BN140_0902: ABC-type nitrate/sulfonate/bicarbonate transport systems, periplasmic components [K15553]
BN140_0901: ABC-type nitrate/sulfonate/bicarbonate transport system, permease component [K15554]
BN140_0900: ABC-type nitrate/sulfonate/bicarbonate transport system, ATPase component [K15555; EC 7.6.2.14]
